Path2Models BMID000000140571: Toluene degradation
Organism: Runella slithyformis (strain ATCC 29530 / DSM 19594 / LMG 11500 / NCIMB 11436 / LSU 4)
11 reactions and 13 genes.
The model assigns no subsystems; reactions are grouped by the KEGG pathway of their KEGG reaction, so a group may be only a fragment of its pathway. Arrows are two-way because the pipeline did not curate directions.

1. dienelactone hydrolase, EC 3.1.1.45
   H2O + 3-Chloro-2-methyldienelactone ⇌ H(+) + 3-chloro-2-methyl-maleylacetate  (intracellular)
   Genes: Runsl_3603 or Runsl_4717

2. dienelactone hydrolase, EC 3.1.1.-, 3.1.1.45
   H2O + 2-chloro-5-methyl-dienelactone ⇌ H(+) + 2-chloro-5-methyl-maleylacetate  (intracellular)
   Genes: Runsl_3603 or Runsl_4717

3. R05599, EC 4.2.1.-
   H2O + (E)-2-benzylidenesuccinyl-CoA(5-) ⇌ 2-carboxymethyl-3-hydroxyphenylpropionyl-CoA  (intracellular)
   Genes: MetaCyc_GHKZ_226_MONOMER or MetaCyc_GHKZ_517_MONOMER or MetaCyc_GHKZ_1413_MONOMER or MetaCyc_GHKZ_4358_MONOMER or MetaCyc_GHKZ_5640_MONOMER

4. 4-Methylmuconolactone lyase (decyclizing), EC 5.5.1.1, 5.5.1.7
   H(+) + 3-methyl-cis,cis-muconate ⇌ 4-carboxylatomethyl-4-methylbut-2-en-1,4-olide(1-)  (intracellular)
   Genes: MetaCyc_GHKZ_214_MONOMER or MetaCyc_GHKZ_3540_MONOMER

5. chloromuconate cycloisomerase, EC 5.5.1.7
   Cl(-) + 2-chloro-5-methyl-dienelactone ⇌ 3,5-dichloro-2-methyl-muconate  (intracellular)
   Genes: MetaCyc_GHKZ_214_MONOMER or MetaCyc_GHKZ_3540_MONOMER

6. R09214, EC 1.13.11.-
   2 H(+) + 3,5-dichloro-2-methyl-muconate ⇌ dioxygen + 4,6-dichloro-3-methylcatechol  (intracellular)

7. R09213, EC 1.3.1.-
   H(+) + NADH(2-) + 4,6-dichloro-3-methylcatechol ⇌ 2,4-dichlorotoluene dihydrodiol + NAD(+)  (intracellular)
   Genes: MetaCyc_GHKZ_4220_MONOMER

8. R09201, EC 1.14.12.-
   H(+) + NADH(2-) + dioxygen + 2,4-dichlorotoluene ⇌ 2,4-dichlorotoluene dihydrodiol + NAD(+)  (intracellular)
   Genes: MetaCyc_GHKZ_444_MONOMER

9. toluene,NADH:oxygen oxidoreductase (1,2-hydroxylating), EC 1.14.12.11
   H(+) + NADH(2-) + dioxygen + toluene ⇌ toluene-cis-1,2-dihydrodiol + NAD(+)  (intracellular)
   Genes: Runsl_0438

10. chloromuconate chloromuconate, EC 5.5.1.7
   H(+) + 3,5-dichloro-2-methyl-muconate ⇌ 3,5-dichloro-2-methyl-muconolactone  (intracellular)
   Genes: MetaCyc_GHKZ_214_MONOMER or MetaCyc_GHKZ_3540_MONOMER

11. R09226, EC 3.1.1.-, 3.1.1.24
   H2O + 4-methyl-3-oxoadipate-enol-lactone ⇌ H(+) + 4-methyl-3-oxoadipate  (intracellular)
   Genes: MetaCyc_GHKZ_533_MONOMER

Genes: Runsl_0438, Runsl_3603, Runsl_4717, MetaCyc_GHKZ_444_MONOMER, MetaCyc_GHKZ_4220_MONOMER, MetaCyc_GHKZ_226_MONOMER, MetaCyc_GHKZ_517_MONOMER, MetaCyc_GHKZ_1413_MONOMER, MetaCyc_GHKZ_4358_MONOMER, MetaCyc_GHKZ_5640_MONOMER, MetaCyc_GHKZ_214_MONOMER, MetaCyc_GHKZ_3540_MONOMER, MetaCyc_GHKZ_533_MONOMER